Anthocyanin biosynthesis in an organism or community that the file does not name
Subsystem of FNEB6-bin-2 (celawson87/reverseEcology), a genome-scale metabolic model of an organism or community that the file does not name. It holds 6 reactions and 2 genes.
The model file names no subsystems; reactions are grouped by the subsystem or pathway that their identifiers have in BiGG, VMH, KEGG or MetaCyc, so a group may be only a fragment of its pathway.

1. hydroxycinnamoyl CoA anthocyanidin 3 5 diglucoside 5 O glucoside 6 O hydroxycinnamoyltransferase, EC 2.3.1.153
   4-Coumaroyl-CoA + Pelargonin ⇌ CoA + Pelargonidin 3-O-beta-D-glucoside 5-O-(6-coumaroyl-beta-D-glucoside)  (cytosol)
   Genes: FNEB6-bin-2_CDS_2515 or FNEB6-bin-2_CDS_2763

2. hydroxycinnamoyl CoA anthocyanidin 3 5 diglucoside 5 O glucoside 6 O hydroxycinnamoyltransferase, EC 2.3.1.153
   Caffeoyl-CoA + Cyanin ⇌ CoA + Cyanidin 3-glucoside 5-caffeoylglucoside  (cytosol)
   Genes: FNEB6-bin-2_CDS_2515 or FNEB6-bin-2_CDS_2763

3. hydroxycinnamoyl CoA anthocyanidin 3 5 diglucoside 5 O glucoside 6 O hydroxycinnamoyltransferase, EC 2.3.1.153
   Caffeoyl-CoA + Delphin ⇌ CoA + Delphinidin 3-glucoside 5-caffoyl-glucoside  (cytosol)
   Genes: FNEB6-bin-2_CDS_2763 or FNEB6-bin-2_CDS_2515

4. hydroxycinnamoyl CoA anthocyanidin 3 5 diglucoside 5 O glucoside 6 O hydroxycinnamoyltransferase, EC 2.3.1.153
   4-Coumaroyl-CoA + Delphin ⇌ CoA + Delphinidin 3-O-beta-D-glucoside 5-O-(6-coumaroyl-beta-D-glucoside)  (cytosol)
   Genes: FNEB6-bin-2_CDS_2515 or FNEB6-bin-2_CDS_2763

5. hydroxycinnamoyl CoA anthocyanidin 3 5 diglucoside 5 O glucoside 6 O hydroxycinnamoyltransferase, EC 2.3.1.153
   Caffeoyl-CoA + Pelargonin ⇌ CoA + Pelargonidin 3-glucoside 5-caffeoylglucoside  (cytosol)
   Genes: FNEB6-bin-2_CDS_2515 or FNEB6-bin-2_CDS_2763

6. hydroxycinnamoyl CoA anthocyanidin 3 5 diglucoside 5 O glucoside 6 O hydroxycinnamoyltransferase, EC 2.3.1.153
   4-Coumaroyl-CoA + Cyanin ⇌ CoA + Cyanidin 3-O-beta-D-glucoside 5-O-(6-coumaroyl-beta-D-glucoside)  (cytosol)
   Genes: FNEB6-bin-2_CDS_2763 or FNEB6-bin-2_CDS_2515